PWY2 in an organism or community that the file does not name
Subsystem of 2775506928_genes (wtscott31/megasphaera-mjr8396c-gem), a genome-scale metabolic model of an organism or community that the file does not name. It holds 4 reactions and 1 gene.

- 2 H2O2 → 2 H2O + O2 in the cytosol. hydrogen-peroxide:hydrogen-peroxide oxidoreductase (EC 1.11.1.6, 1.11.1.21), encoded by 2776383107. KEGG R00009; MetaNetX MNXR96455.
- H2O2 + Methanol → 2 H2O + Formaldehyde in the cytosol. methanol:hydrogen-peroxide oxidoreductase (EC 1.11.1.6, 1.11.1.21), encoded by 2776383107. KEGG R00602; MetaNetX MNXR103159.
- 3 O2 + 2 3-Hydroxyanthranilate → 3 H2O2 + Cinnavalininate in the cytosol. Hydorogen-peroxide:hydrogen-peroxide oxidoreductase (EC 1.11.1.6, 1.11.1.21), encoded by 2776383107.
- 4 O2 + 2 3-Hydroxyanthranilate → 2 H+ + 2 H2O2 + Cinnavalininate + 2 O2- in the cytosol. Hydorogen-peroxide:hydrogen-peroxide oxidoreductase (EC 1.11.1.6, 1.11.1.21), encoded by 2776383107.